Reactions with no subsystem in Saccharomyces cerevisiae S288C (part 98 of 121)
Subsystem of pcSecYeast_NG (edkerk/pcSecYeastSpecies), a genome-scale metabolic model of Saccharomyces cerevisiae S288C. It holds 21536 reactions and 874 genes.

19172. r_YML054C_peptide_translation
   2370 H2O + 1185 ATP + 1185 GTP + 45 Ala-tRNA(Ala) + 26 Arg-tRNA(Arg) + 27 Asn-tRNA(Asn) + 36 Asp-tRNA(Asp) + 8 Cys-tRNA(Cys) + 19 Gln-tRNA(Gln) + 39 Glu-tRNA(Glu) + 38 Gly-tRNA(Gly) + 9 His-tRNA(His) + 34 Ile-tRNA(Ile) + 59 Leu-tRNA(Leu) + 55 Lys-tRNA(Lys) + 11 Met-tRNA(Met) + 15 Phe-tRNA(Phe) + 34 Pro-tRNA(Pro) + 36 Ser-tRNA(Ser) + 30 Thr-tRNA(Thr) + 6 Trp-tRNA(Trp) + 19 Tyr-tRNA(Tyr) + 46 Val-tRNA(Val) => 2370 H+ + 2370 phosphate + 1185 ADP + 1185 GDP + 45 tRNA(Ala) + 26 tRNA(Arg) + 27 tRNA(Asn) + 36 tRNA(Asp) + 8 tRNA(Cys) + 19 tRNA(Gln) + 39 tRNA(Glu) + 38 tRNA(Gly) + 9 tRNA(His) + 34 tRNA(Ile) + 59 tRNA(Leu) + 55 tRNA(Lys) + 11 tRNA(Met) + 15 tRNA(Phe) + 34 tRNA(Pro) + 36 tRNA(Ser) + 30 tRNA(Thr) + 6 tRNA(Trp) + 19 tRNA(Tyr) + 46 tRNA(Val) + YML054C_peptide  (cytoplasm)

19173. r_YML056C_peptide_translation
   2102 H2O + 1051 ATP + 1051 GTP + 36 Ala-tRNA(Ala) + 15 Arg-tRNA(Arg) + 26 Asn-tRNA(Asn) + 24 Asp-tRNA(Asp) + 9 Cys-tRNA(Cys) + 21 Gln-tRNA(Gln) + 27 Glu-tRNA(Glu) + 53 Gly-tRNA(Gly) + 7 His-tRNA(His) + 29 Ile-tRNA(Ile) + 49 Leu-tRNA(Leu) + 40 Lys-tRNA(Lys) + 21 Met-tRNA(Met) + 19 Phe-tRNA(Phe) + 17 Pro-tRNA(Pro) + 42 Ser-tRNA(Ser) + 35 Thr-tRNA(Thr) + Trp-tRNA(Trp) + 14 Tyr-tRNA(Tyr) + 40 Val-tRNA(Val) => 2102 H+ + 2102 phosphate + 1051 ADP + 1051 GDP + 36 tRNA(Ala) + 15 tRNA(Arg) + 26 tRNA(Asn) + 24 tRNA(Asp) + 9 tRNA(Cys) + 21 tRNA(Gln) + 27 tRNA(Glu) + 53 tRNA(Gly) + 7 tRNA(His) + 29 tRNA(Ile) + 49 tRNA(Leu) + 40 tRNA(Lys) + 21 tRNA(Met) + 19 tRNA(Phe) + 17 tRNA(Pro) + 42 tRNA(Ser) + 35 tRNA(Thr) + tRNA(Trp) + 14 tRNA(Tyr) + 40 tRNA(Val) + YML056C_peptide  (cytoplasm)

19174. r_YML059C_peptide_translation
   6722 H2O + 3361 ATP + 3361 GTP + 85 Ala-tRNA(Ala) + 74 Arg-tRNA(Arg) + 100 Asn-tRNA(Asn) + 79 Asp-tRNA(Asp) + 10 Cys-tRNA(Cys) + 60 Gln-tRNA(Gln) + 85 Glu-tRNA(Glu) + 95 Gly-tRNA(Gly) + 50 His-tRNA(His) + 105 Ile-tRNA(Ile) + 169 Leu-tRNA(Leu) + 94 Lys-tRNA(Lys) + 38 Met-tRNA(Met) + 71 Phe-tRNA(Phe) + 78 Pro-tRNA(Pro) + 203 Ser-tRNA(Ser) + 119 Thr-tRNA(Thr) + 16 Trp-tRNA(Trp) + 57 Tyr-tRNA(Tyr) + 92 Val-tRNA(Val) => 6722 H+ + 6722 phosphate + 3361 ADP + 3361 GDP + 85 tRNA(Ala) + 74 tRNA(Arg) + 100 tRNA(Asn) + 79 tRNA(Asp) + 10 tRNA(Cys) + 60 tRNA(Gln) + 85 tRNA(Glu) + 95 tRNA(Gly) + 50 tRNA(His) + 105 tRNA(Ile) + 169 tRNA(Leu) + 94 tRNA(Lys) + 38 tRNA(Met) + 71 tRNA(Phe) + 78 tRNA(Pro) + 203 tRNA(Ser) + 119 tRNA(Thr) + 16 tRNA(Trp) + 57 tRNA(Tyr) + 92 tRNA(Val) + YML059C_peptide  (cytoplasm)

19175. r_YML070W_peptide_translation
   2342 H2O + 1171 ATP + 1171 GTP + 50 Ala-tRNA(Ala) + 12 Arg-tRNA(Arg) + 27 Asn-tRNA(Asn) + 37 Asp-tRNA(Asp) + 5 Cys-tRNA(Cys) + 11 Gln-tRNA(Gln) + 38 Glu-tRNA(Glu) + 56 Gly-tRNA(Gly) + 9 His-tRNA(His) + 35 Ile-tRNA(Ile) + 54 Leu-tRNA(Leu) + 48 Lys-tRNA(Lys) + 11 Met-tRNA(Met) + 27 Phe-tRNA(Phe) + 19 Pro-tRNA(Pro) + 51 Ser-tRNA(Ser) + 35 Thr-tRNA(Thr) + 2 Trp-tRNA(Trp) + 11 Tyr-tRNA(Tyr) + 47 Val-tRNA(Val) => 2342 H+ + 2342 phosphate + 1171 ADP + 1171 GDP + 50 tRNA(Ala) + 12 tRNA(Arg) + 27 tRNA(Asn) + 37 tRNA(Asp) + 5 tRNA(Cys) + 11 tRNA(Gln) + 38 tRNA(Glu) + 56 tRNA(Gly) + 9 tRNA(His) + 35 tRNA(Ile) + 54 tRNA(Leu) + 48 tRNA(Lys) + 11 tRNA(Met) + 27 tRNA(Phe) + 19 tRNA(Pro) + 51 tRNA(Ser) + 35 tRNA(Thr) + 2 tRNA(Trp) + 11 tRNA(Tyr) + 47 tRNA(Val) + YML070W_peptide  (cytoplasm)

19176. r_YML075C_peptide_translation
   4222 H2O + 2111 ATP + 2111 GTP + 90 Ala-tRNA(Ala) + 42 Arg-tRNA(Arg) + 49 Asn-tRNA(Asn) + 47 Asp-tRNA(Asp) + 17 Cys-tRNA(Cys) + 26 Gln-tRNA(Gln) + 55 Glu-tRNA(Glu) + 60 Gly-tRNA(Gly) + 18 His-tRNA(His) + 68 Ile-tRNA(Ile) + 113 Leu-tRNA(Leu) + 65 Lys-tRNA(Lys) + 26 Met-tRNA(Met) + 47 Phe-tRNA(Phe) + 39 Pro-tRNA(Pro) + 100 Ser-tRNA(Ser) + 63 Thr-tRNA(Thr) + 8 Trp-tRNA(Trp) + 33 Tyr-tRNA(Tyr) + 89 Val-tRNA(Val) => 4222 H+ + 4222 phosphate + 2111 ADP + 2111 GDP + 90 tRNA(Ala) + 42 tRNA(Arg) + 49 tRNA(Asn) + 47 tRNA(Asp) + 17 tRNA(Cys) + 26 tRNA(Gln) + 55 tRNA(Glu) + 60 tRNA(Gly) + 18 tRNA(His) + 68 tRNA(Ile) + 113 tRNA(Leu) + 65 tRNA(Lys) + 26 tRNA(Met) + 47 tRNA(Phe) + 39 tRNA(Pro) + 100 tRNA(Ser) + 63 tRNA(Thr) + 8 tRNA(Trp) + 33 tRNA(Tyr) + 89 tRNA(Val) + YML075C_peptide  (cytoplasm)

19177. r_YML081C_A_peptide_translation
   242 H2O + 121 ATP + 121 GTP + 6 Ala-tRNA(Ala) + 3 Arg-tRNA(Arg) + 3 Asn-tRNA(Asn) + 3 Asp-tRNA(Asp) + 2 Glu-tRNA(Glu) + 4 Gly-tRNA(Gly) + 2 Ile-tRNA(Ile) + 3 Leu-tRNA(Leu) + 6 Lys-tRNA(Lys) + 3 Met-tRNA(Met) + 6 Phe-tRNA(Phe) + 5 Pro-tRNA(Pro) + 3 Ser-tRNA(Ser) + 2 Thr-tRNA(Thr) + Trp-tRNA(Trp) + 3 Tyr-tRNA(Tyr) + 5 Val-tRNA(Val) => 242 H+ + 242 phosphate + 121 ADP + 121 GDP + 6 tRNA(Ala) + 3 tRNA(Arg) + 3 tRNA(Asn) + 3 tRNA(Asp) + 2 tRNA(Glu) + 4 tRNA(Gly) + 2 tRNA(Ile) + 3 tRNA(Leu) + 6 tRNA(Lys) + 3 tRNA(Met) + 6 tRNA(Phe) + 5 tRNA(Pro) + 3 tRNA(Ser) + 2 tRNA(Thr) + tRNA(Trp) + 3 tRNA(Tyr) + 5 tRNA(Val) + YML081C_A_peptide  (cytoplasm)

19178. r_YML082W_peptide_translation
   2602 H2O + 1301 ATP + 1301 GTP + 34 Ala-tRNA(Ala) + 32 Arg-tRNA(Arg) + 29 Asn-tRNA(Asn) + 36 Asp-tRNA(Asp) + 12 Cys-tRNA(Cys) + 20 Gln-tRNA(Gln) + 64 Glu-tRNA(Glu) + 38 Gly-tRNA(Gly) + 16 His-tRNA(His) + 43 Ile-tRNA(Ile) + 63 Leu-tRNA(Leu) + 43 Lys-tRNA(Lys) + 13 Met-tRNA(Met) + 35 Phe-tRNA(Phe) + 26 Pro-tRNA(Pro) + 45 Ser-tRNA(Ser) + 32 Thr-tRNA(Thr) + 6 Trp-tRNA(Trp) + 27 Tyr-tRNA(Tyr) + 36 Val-tRNA(Val) => 2602 H+ + 2602 phosphate + 1301 ADP + 1301 GDP + 34 tRNA(Ala) + 32 tRNA(Arg) + 29 tRNA(Asn) + 36 tRNA(Asp) + 12 tRNA(Cys) + 20 tRNA(Gln) + 64 tRNA(Glu) + 38 tRNA(Gly) + 16 tRNA(His) + 43 tRNA(Ile) + 63 tRNA(Leu) + 43 tRNA(Lys) + 13 tRNA(Met) + 35 tRNA(Phe) + 26 tRNA(Pro) + 45 tRNA(Ser) + 32 tRNA(Thr) + 6 tRNA(Trp) + 27 tRNA(Tyr) + 36 tRNA(Val) + YML082W_peptide  (cytoplasm)

19179. r_YML086C_peptide_translation
   2110 H2O + 1055 ATP + 1055 GTP + 27 Ala-tRNA(Ala) + 20 Arg-tRNA(Arg) + 31 Asn-tRNA(Asn) + 27 Asp-tRNA(Asp) + 8 Cys-tRNA(Cys) + 15 Gln-tRNA(Gln) + 31 Glu-tRNA(Glu) + 35 Gly-tRNA(Gly) + 9 His-tRNA(His) + 29 Ile-tRNA(Ile) + 43 Leu-tRNA(Leu) + 35 Lys-tRNA(Lys) + 11 Met-tRNA(Met) + 28 Phe-tRNA(Phe) + 27 Pro-tRNA(Pro) + 42 Ser-tRNA(Ser) + 35 Thr-tRNA(Thr) + 15 Trp-tRNA(Trp) + 20 Tyr-tRNA(Tyr) + 39 Val-tRNA(Val) => 2110 H+ + 2110 phosphate + 1055 ADP + 1055 GDP + 27 tRNA(Ala) + 20 tRNA(Arg) + 31 tRNA(Asn) + 27 tRNA(Asp) + 8 tRNA(Cys) + 15 tRNA(Gln) + 31 tRNA(Glu) + 35 tRNA(Gly) + 9 tRNA(His) + 29 tRNA(Ile) + 43 tRNA(Leu) + 35 tRNA(Lys) + 11 tRNA(Met) + 28 tRNA(Phe) + 27 tRNA(Pro) + 42 tRNA(Ser) + 35 tRNA(Thr) + 15 tRNA(Trp) + 20 tRNA(Tyr) + 39 tRNA(Val) + YML086C_peptide  (cytoplasm)

19180. r_YML100W_peptide_translation
   4398 H2O + 2199 ATP + 2199 GTP + 69 Ala-tRNA(Ala) + 46 Arg-tRNA(Arg) + 70 Asn-tRNA(Asn) + 68 Asp-tRNA(Asp) + 7 Cys-tRNA(Cys) + 61 Gln-tRNA(Gln) + 55 Glu-tRNA(Glu) + 44 Gly-tRNA(Gly) + 27 His-tRNA(His) + 79 Ile-tRNA(Ile) + 94 Leu-tRNA(Leu) + 65 Lys-tRNA(Lys) + 22 Met-tRNA(Met) + 43 Phe-tRNA(Phe) + 58 Pro-tRNA(Pro) + 121 Ser-tRNA(Ser) + 58 Thr-tRNA(Thr) + 13 Trp-tRNA(Trp) + 31 Tyr-tRNA(Tyr) + 68 Val-tRNA(Val) => 4398 H+ + 4398 phosphate + 2199 ADP + 2199 GDP + 69 tRNA(Ala) + 46 tRNA(Arg) + 70 tRNA(Asn) + 68 tRNA(Asp) + 7 tRNA(Cys) + 61 tRNA(Gln) + 55 tRNA(Glu) + 44 tRNA(Gly) + 27 tRNA(His) + 79 tRNA(Ile) + 94 tRNA(Leu) + 65 tRNA(Lys) + 22 tRNA(Met) + 43 tRNA(Phe) + 58 tRNA(Pro) + 121 tRNA(Ser) + 58 tRNA(Thr) + 13 tRNA(Trp) + 31 tRNA(Tyr) + 68 tRNA(Val) + YML100W_peptide  (cytoplasm)

19181. r_YML106W_peptide_translation
   910 H2O + 455 ATP + 455 GTP + 22 Ala-tRNA(Ala) + 6 Arg-tRNA(Arg) + 9 Asn-tRNA(Asn) + 9 Asp-tRNA(Asp) + 2 Cys-tRNA(Cys) + 10 Gln-tRNA(Gln) + 16 Glu-tRNA(Glu) + 19 Gly-tRNA(Gly) + 2 His-tRNA(His) + 27 Ile-tRNA(Ile) + 21 Leu-tRNA(Leu) + 17 Lys-tRNA(Lys) + 4 Met-tRNA(Met) + 11 Phe-tRNA(Phe) + 5 Pro-tRNA(Pro) + 16 Ser-tRNA(Ser) + 10 Thr-tRNA(Thr) + 9 Tyr-tRNA(Tyr) + 12 Val-tRNA(Val) => 910 H+ + 910 phosphate + 455 ADP + 455 GDP + 22 tRNA(Ala) + 6 tRNA(Arg) + 9 tRNA(Asn) + 9 tRNA(Asp) + 2 tRNA(Cys) + 10 tRNA(Gln) + 16 tRNA(Glu) + 19 tRNA(Gly) + 2 tRNA(His) + 27 tRNA(Ile) + 21 tRNA(Leu) + 17 tRNA(Lys) + 4 tRNA(Met) + 11 tRNA(Phe) + 5 tRNA(Pro) + 16 tRNA(Ser) + 10 tRNA(Thr) + 9 tRNA(Tyr) + 12 tRNA(Val) + YML106W_peptide  (cytoplasm)

19182. r_YML110C_peptide_translation
   1234 H2O + 617 ATP + 617 GTP + 17 Ala-tRNA(Ala) + 14 Arg-tRNA(Arg) + 13 Asn-tRNA(Asn) + 21 Asp-tRNA(Asp) + 4 Cys-tRNA(Cys) + 10 Gln-tRNA(Gln) + 20 Glu-tRNA(Glu) + 21 Gly-tRNA(Gly) + 6 His-tRNA(His) + 20 Ile-tRNA(Ile) + 24 Leu-tRNA(Leu) + 24 Lys-tRNA(Lys) + 11 Met-tRNA(Met) + 18 Phe-tRNA(Phe) + 11 Pro-tRNA(Pro) + 28 Ser-tRNA(Ser) + 13 Thr-tRNA(Thr) + 3 Trp-tRNA(Trp) + 11 Tyr-tRNA(Tyr) + 19 Val-tRNA(Val) => 1234 H+ + 1234 phosphate + 617 ADP + 617 GDP + 17 tRNA(Ala) + 14 tRNA(Arg) + 13 tRNA(Asn) + 21 tRNA(Asp) + 4 tRNA(Cys) + 10 tRNA(Gln) + 20 tRNA(Glu) + 21 tRNA(Gly) + 6 tRNA(His) + 20 tRNA(Ile) + 24 tRNA(Leu) + 24 tRNA(Lys) + 11 tRNA(Met) + 18 tRNA(Phe) + 11 tRNA(Pro) + 28 tRNA(Ser) + 13 tRNA(Thr) + 3 tRNA(Trp) + 11 tRNA(Tyr) + 19 tRNA(Val) + YML110C_peptide  (cytoplasm)

19183. r_YML120C_peptide_translation
   2058 H2O + 1029 ATP + 1029 GTP + 41 Ala-tRNA(Ala) + 22 Arg-tRNA(Arg) + 29 Asn-tRNA(Asn) + 20 Asp-tRNA(Asp) + 15 Gln-tRNA(Gln) + 31 Glu-tRNA(Glu) + 33 Gly-tRNA(Gly) + 11 His-tRNA(His) + 34 Ile-tRNA(Ile) + 56 Leu-tRNA(Leu) + 43 Lys-tRNA(Lys) + 7 Met-tRNA(Met) + 28 Phe-tRNA(Phe) + 26 Pro-tRNA(Pro) + 36 Ser-tRNA(Ser) + 31 Thr-tRNA(Thr) + 4 Trp-tRNA(Trp) + 18 Tyr-tRNA(Tyr) + 29 Val-tRNA(Val) => 2058 H+ + 2058 phosphate + 1029 ADP + 1029 GDP + 41 tRNA(Ala) + 22 tRNA(Arg) + 29 tRNA(Asn) + 20 tRNA(Asp) + 15 tRNA(Gln) + 31 tRNA(Glu) + 33 tRNA(Gly) + 11 tRNA(His) + 34 tRNA(Ile) + 56 tRNA(Leu) + 43 tRNA(Lys) + 7 tRNA(Met) + 28 tRNA(Phe) + 26 tRNA(Pro) + 36 tRNA(Ser) + 31 tRNA(Thr) + 4 tRNA(Trp) + 18 tRNA(Tyr) + 29 tRNA(Val) + YML120C_peptide  (cytoplasm)

19184. r_YML123C_peptide_translation
   2354 H2O + 1177 ATP + 1177 GTP + 52 Ala-tRNA(Ala) + 20 Arg-tRNA(Arg) + 23 Asn-tRNA(Asn) + 27 Asp-tRNA(Asp) + 12 Cys-tRNA(Cys) + 20 Gln-tRNA(Gln) + 28 Glu-tRNA(Glu) + 54 Gly-tRNA(Gly) + 18 His-tRNA(His) + 54 Ile-tRNA(Ile) + 58 Leu-tRNA(Leu) + 25 Lys-tRNA(Lys) + 14 Met-tRNA(Met) + 30 Phe-tRNA(Phe) + 19 Pro-tRNA(Pro) + 35 Ser-tRNA(Ser) + 39 Thr-tRNA(Thr) + 9 Trp-tRNA(Trp) + 20 Tyr-tRNA(Tyr) + 31 Val-tRNA(Val) => 2354 H+ + 2354 phosphate + 1177 ADP + 1177 GDP + 52 tRNA(Ala) + 20 tRNA(Arg) + 23 tRNA(Asn) + 27 tRNA(Asp) + 12 tRNA(Cys) + 20 tRNA(Gln) + 28 tRNA(Glu) + 54 tRNA(Gly) + 18 tRNA(His) + 54 tRNA(Ile) + 58 tRNA(Leu) + 25 tRNA(Lys) + 14 tRNA(Met) + 30 tRNA(Phe) + 19 tRNA(Pro) + 35 tRNA(Ser) + 39 tRNA(Thr) + 9 tRNA(Trp) + 20 tRNA(Tyr) + 31 tRNA(Val) + YML123C_peptide  (cytoplasm)

19185. r_YML125C_peptide_translation
   1254 H2O + 627 ATP + 627 GTP + 15 Ala-tRNA(Ala) + 13 Arg-tRNA(Arg) + 14 Asn-tRNA(Asn) + 21 Asp-tRNA(Asp) + Cys-tRNA(Cys) + 7 Gln-tRNA(Gln) + 20 Glu-tRNA(Glu) + 22 Gly-tRNA(Gly) + 7 His-tRNA(His) + 23 Ile-tRNA(Ile) + 33 Leu-tRNA(Leu) + 19 Lys-tRNA(Lys) + 7 Met-tRNA(Met) + 9 Phe-tRNA(Phe) + 15 Pro-tRNA(Pro) + 22 Ser-tRNA(Ser) + 16 Thr-tRNA(Thr) + 4 Trp-tRNA(Trp) + 20 Tyr-tRNA(Tyr) + 25 Val-tRNA(Val) => 1254 H+ + 1254 phosphate + 627 ADP + 627 GDP + 15 tRNA(Ala) + 13 tRNA(Arg) + 14 tRNA(Asn) + 21 tRNA(Asp) + tRNA(Cys) + 7 tRNA(Gln) + 20 tRNA(Glu) + 22 tRNA(Gly) + 7 tRNA(His) + 23 tRNA(Ile) + 33 tRNA(Leu) + 19 tRNA(Lys) + 7 tRNA(Met) + 9 tRNA(Phe) + 15 tRNA(Pro) + 22 tRNA(Ser) + 16 tRNA(Thr) + 4 tRNA(Trp) + 20 tRNA(Tyr) + 25 tRNA(Val) + YML125C_peptide  (cytoplasm)

19186. r_YML126C_peptide_translation
   1970 H2O + 985 ATP + 985 GTP + 32 Ala-tRNA(Ala) + 17 Arg-tRNA(Arg) + 27 Asn-tRNA(Asn) + 33 Asp-tRNA(Asp) + 8 Cys-tRNA(Cys) + 21 Gln-tRNA(Gln) + 23 Glu-tRNA(Glu) + 34 Gly-tRNA(Gly) + 8 His-tRNA(His) + 29 Ile-tRNA(Ile) + 42 Leu-tRNA(Leu) + 43 Lys-tRNA(Lys) + 9 Met-tRNA(Met) + 18 Phe-tRNA(Phe) + 16 Pro-tRNA(Pro) + 35 Ser-tRNA(Ser) + 31 Thr-tRNA(Thr) + 4 Trp-tRNA(Trp) + 28 Tyr-tRNA(Tyr) + 34 Val-tRNA(Val) => 1970 H+ + 1970 phosphate + 985 ADP + 985 GDP + 32 tRNA(Ala) + 17 tRNA(Arg) + 27 tRNA(Asn) + 33 tRNA(Asp) + 8 tRNA(Cys) + 21 tRNA(Gln) + 23 tRNA(Glu) + 34 tRNA(Gly) + 8 tRNA(His) + 29 tRNA(Ile) + 42 tRNA(Leu) + 43 tRNA(Lys) + 9 tRNA(Met) + 18 tRNA(Phe) + 16 tRNA(Pro) + 35 tRNA(Ser) + 31 tRNA(Thr) + 4 tRNA(Trp) + 28 tRNA(Tyr) + 34 tRNA(Val) + YML126C_peptide  (cytoplasm)

19187. r_YML130C_peptide_translation
   2258 H2O + 1129 ATP + 1129 GTP + 31 Ala-tRNA(Ala) + 23 Arg-tRNA(Arg) + 49 Asn-tRNA(Asn) + 43 Asp-tRNA(Asp) + 14 Cys-tRNA(Cys) + 18 Gln-tRNA(Gln) + 34 Glu-tRNA(Glu) + 23 Gly-tRNA(Gly) + 6 His-tRNA(His) + 34 Ile-tRNA(Ile) + 49 Leu-tRNA(Leu) + 45 Lys-tRNA(Lys) + 11 Met-tRNA(Met) + 37 Phe-tRNA(Phe) + 14 Pro-tRNA(Pro) + 36 Ser-tRNA(Ser) + 37 Thr-tRNA(Thr) + 11 Trp-tRNA(Trp) + 21 Tyr-tRNA(Tyr) + 28 Val-tRNA(Val) => 2258 H+ + 2258 phosphate + 1129 ADP + 1129 GDP + 31 tRNA(Ala) + 23 tRNA(Arg) + 49 tRNA(Asn) + 43 tRNA(Asp) + 14 tRNA(Cys) + 18 tRNA(Gln) + 34 tRNA(Glu) + 23 tRNA(Gly) + 6 tRNA(His) + 34 tRNA(Ile) + 49 tRNA(Leu) + 45 tRNA(Lys) + 11 tRNA(Met) + 37 tRNA(Phe) + 14 tRNA(Pro) + 36 tRNA(Ser) + 37 tRNA(Thr) + 11 tRNA(Trp) + 21 tRNA(Tyr) + 28 tRNA(Val) + YML130C_peptide  (cytoplasm)

19188. r_YMR006C_peptide_translation
   2830 H2O + 1415 ATP + 1415 GTP + 57 Ala-tRNA(Ala) + 18 Arg-tRNA(Arg) + 61 Asn-tRNA(Asn) + 44 Asp-tRNA(Asp) + 10 Cys-tRNA(Cys) + 14 Gln-tRNA(Gln) + 25 Glu-tRNA(Glu) + 53 Gly-tRNA(Gly) + 4 His-tRNA(His) + 37 Ile-tRNA(Ile) + 64 Leu-tRNA(Leu) + 24 Lys-tRNA(Lys) + 15 Met-tRNA(Met) + 29 Phe-tRNA(Phe) + 27 Pro-tRNA(Pro) + 97 Ser-tRNA(Ser) + 64 Thr-tRNA(Thr) + 11 Trp-tRNA(Trp) + 23 Tyr-tRNA(Tyr) + 30 Val-tRNA(Val) => 2830 H+ + 2830 phosphate + 1415 ADP + 1415 GDP + 57 tRNA(Ala) + 18 tRNA(Arg) + 61 tRNA(Asn) + 44 tRNA(Asp) + 10 tRNA(Cys) + 14 tRNA(Gln) + 25 tRNA(Glu) + 53 tRNA(Gly) + 4 tRNA(His) + 37 tRNA(Ile) + 64 tRNA(Leu) + 24 tRNA(Lys) + 15 tRNA(Met) + 29 tRNA(Phe) + 27 tRNA(Pro) + 97 tRNA(Ser) + 64 tRNA(Thr) + 11 tRNA(Trp) + 23 tRNA(Tyr) + 30 tRNA(Val) + YMR006C_peptide  (cytoplasm)

19189. r_YMR008C_peptide_translation
   2662 H2O + 1331 ATP + 1331 GTP + 59 Ala-tRNA(Ala) + 19 Arg-tRNA(Arg) + 62 Asn-tRNA(Asn) + 47 Asp-tRNA(Asp) + 9 Cys-tRNA(Cys) + 16 Gln-tRNA(Gln) + 22 Glu-tRNA(Glu) + 51 Gly-tRNA(Gly) + 6 His-tRNA(His) + 31 Ile-tRNA(Ile) + 64 Leu-tRNA(Leu) + 22 Lys-tRNA(Lys) + 11 Met-tRNA(Met) + 35 Phe-tRNA(Phe) + 24 Pro-tRNA(Pro) + 74 Ser-tRNA(Ser) + 48 Thr-tRNA(Thr) + 13 Trp-tRNA(Trp) + 19 Tyr-tRNA(Tyr) + 33 Val-tRNA(Val) => 2662 H+ + 2662 phosphate + 1331 ADP + 1331 GDP + 59 tRNA(Ala) + 19 tRNA(Arg) + 62 tRNA(Asn) + 47 tRNA(Asp) + 9 tRNA(Cys) + 16 tRNA(Gln) + 22 tRNA(Glu) + 51 tRNA(Gly) + 6 tRNA(His) + 31 tRNA(Ile) + 64 tRNA(Leu) + 22 tRNA(Lys) + 11 tRNA(Met) + 35 tRNA(Phe) + 24 tRNA(Pro) + 74 tRNA(Ser) + 48 tRNA(Thr) + 13 tRNA(Trp) + 19 tRNA(Tyr) + 33 tRNA(Val) + YMR008C_peptide  (cytoplasm)

19190. r_YMR009W_peptide_translation
   722 H2O + 361 ATP + 361 GTP + 12 Ala-tRNA(Ala) + 11 Arg-tRNA(Arg) + 12 Asn-tRNA(Asn) + 12 Asp-tRNA(Asp) + 4 Cys-tRNA(Cys) + 5 Gln-tRNA(Gln) + 19 Glu-tRNA(Glu) + 7 Gly-tRNA(Gly) + 6 His-tRNA(His) + 12 Ile-tRNA(Ile) + 16 Leu-tRNA(Leu) + 11 Lys-tRNA(Lys) + 2 Met-tRNA(Met) + 6 Phe-tRNA(Phe) + 6 Pro-tRNA(Pro) + 10 Ser-tRNA(Ser) + 6 Thr-tRNA(Thr) + 2 Trp-tRNA(Trp) + 11 Tyr-tRNA(Tyr) + 10 Val-tRNA(Val) => 722 H+ + 722 phosphate + 361 ADP + 361 GDP + 12 tRNA(Ala) + 11 tRNA(Arg) + 12 tRNA(Asn) + 12 tRNA(Asp) + 4 tRNA(Cys) + 5 tRNA(Gln) + 19 tRNA(Glu) + 7 tRNA(Gly) + 6 tRNA(His) + 12 tRNA(Ile) + 16 tRNA(Leu) + 11 tRNA(Lys) + 2 tRNA(Met) + 6 tRNA(Phe) + 6 tRNA(Pro) + 10 tRNA(Ser) + 6 tRNA(Thr) + 2 tRNA(Trp) + 11 tRNA(Tyr) + 10 tRNA(Val) + YMR009W_peptide  (cytoplasm)

19191. r_YMR011W_peptide_translation
   2170 H2O + 1085 ATP + 1085 GTP + 36 Ala-tRNA(Ala) + 20 Arg-tRNA(Arg) + 19 Asn-tRNA(Asn) + 14 Asp-tRNA(Asp) + 11 Cys-tRNA(Cys) + 15 Gln-tRNA(Gln) + 24 Glu-tRNA(Glu) + 53 Gly-tRNA(Gly) + 2 His-tRNA(His) + 48 Ile-tRNA(Ile) + 37 Leu-tRNA(Leu) + 24 Lys-tRNA(Lys) + 21 Met-tRNA(Met) + 43 Phe-tRNA(Phe) + 17 Pro-tRNA(Pro) + 44 Ser-tRNA(Ser) + 35 Thr-tRNA(Thr) + 10 Trp-tRNA(Trp) + 24 Tyr-tRNA(Tyr) + 45 Val-tRNA(Val) => 2170 H+ + 2170 phosphate + 1085 ADP + 1085 GDP + 36 tRNA(Ala) + 20 tRNA(Arg) + 19 tRNA(Asn) + 14 tRNA(Asp) + 11 tRNA(Cys) + 15 tRNA(Gln) + 24 tRNA(Glu) + 53 tRNA(Gly) + 2 tRNA(His) + 48 tRNA(Ile) + 37 tRNA(Leu) + 24 tRNA(Lys) + 21 tRNA(Met) + 43 tRNA(Phe) + 17 tRNA(Pro) + 44 tRNA(Ser) + 35 tRNA(Thr) + 10 tRNA(Trp) + 24 tRNA(Tyr) + 45 tRNA(Val) + YMR011W_peptide  (cytoplasm)

19192. r_YMR013C_peptide_translation
   2082 H2O + 1041 ATP + 1041 GTP + 17 Ala-tRNA(Ala) + 18 Arg-tRNA(Arg) + 24 Asn-tRNA(Asn) + 17 Asp-tRNA(Asp) + 8 Cys-tRNA(Cys) + 15 Gln-tRNA(Gln) + 16 Glu-tRNA(Glu) + 26 Gly-tRNA(Gly) + 8 His-tRNA(His) + 68 Ile-tRNA(Ile) + 81 Leu-tRNA(Leu) + 25 Lys-tRNA(Lys) + 13 Met-tRNA(Met) + 37 Phe-tRNA(Phe) + 17 Pro-tRNA(Pro) + 45 Ser-tRNA(Ser) + 33 Thr-tRNA(Thr) + 7 Trp-tRNA(Trp) + 16 Tyr-tRNA(Tyr) + 29 Val-tRNA(Val) => 2082 H+ + 2082 phosphate + 1041 ADP + 1041 GDP + 17 tRNA(Ala) + 18 tRNA(Arg) + 24 tRNA(Asn) + 17 tRNA(Asp) + 8 tRNA(Cys) + 15 tRNA(Gln) + 16 tRNA(Glu) + 26 tRNA(Gly) + 8 tRNA(His) + 68 tRNA(Ile) + 81 tRNA(Leu) + 25 tRNA(Lys) + 13 tRNA(Met) + 37 tRNA(Phe) + 17 tRNA(Pro) + 45 tRNA(Ser) + 33 tRNA(Thr) + 7 tRNA(Trp) + 16 tRNA(Tyr) + 29 tRNA(Val) + YMR013C_peptide  (cytoplasm)

19193. r_YMR015C_peptide_translation
   2158 H2O + 1079 ATP + 1079 GTP + 43 Ala-tRNA(Ala) + 16 Arg-tRNA(Arg) + 21 Asn-tRNA(Asn) + 31 Asp-tRNA(Asp) + 12 Cys-tRNA(Cys) + 16 Gln-tRNA(Gln) + 29 Glu-tRNA(Glu) + 18 Gly-tRNA(Gly) + 13 His-tRNA(His) + 35 Ile-tRNA(Ile) + 50 Leu-tRNA(Leu) + 47 Lys-tRNA(Lys) + 17 Met-tRNA(Met) + 32 Phe-tRNA(Phe) + 29 Pro-tRNA(Pro) + 32 Ser-tRNA(Ser) + 29 Thr-tRNA(Thr) + 9 Trp-tRNA(Trp) + 21 Tyr-tRNA(Tyr) + 39 Val-tRNA(Val) => 2158 H+ + 2158 phosphate + 1079 ADP + 1079 GDP + 43 tRNA(Ala) + 16 tRNA(Arg) + 21 tRNA(Asn) + 31 tRNA(Asp) + 12 tRNA(Cys) + 16 tRNA(Gln) + 29 tRNA(Glu) + 18 tRNA(Gly) + 13 tRNA(His) + 35 tRNA(Ile) + 50 tRNA(Leu) + 47 tRNA(Lys) + 17 tRNA(Met) + 32 tRNA(Phe) + 29 tRNA(Pro) + 32 tRNA(Ser) + 29 tRNA(Thr) + 9 tRNA(Trp) + 21 tRNA(Tyr) + 39 tRNA(Val) + YMR015C_peptide  (cytoplasm)

19194. r_YMR020W_peptide_translation
   2038 H2O + 1019 ATP + 1019 GTP + 30 Ala-tRNA(Ala) + 30 Arg-tRNA(Arg) + 29 Asn-tRNA(Asn) + 35 Asp-tRNA(Asp) + 11 Cys-tRNA(Cys) + 24 Gln-tRNA(Gln) + 34 Glu-tRNA(Glu) + 29 Gly-tRNA(Gly) + 12 His-tRNA(His) + 31 Ile-tRNA(Ile) + 48 Leu-tRNA(Leu) + 25 Lys-tRNA(Lys) + 13 Met-tRNA(Met) + 26 Phe-tRNA(Phe) + 18 Pro-tRNA(Pro) + 36 Ser-tRNA(Ser) + 22 Thr-tRNA(Thr) + 8 Trp-tRNA(Trp) + 13 Tyr-tRNA(Tyr) + 35 Val-tRNA(Val) => 2038 H+ + 2038 phosphate + 1019 ADP + 1019 GDP + 30 tRNA(Ala) + 30 tRNA(Arg) + 29 tRNA(Asn) + 35 tRNA(Asp) + 11 tRNA(Cys) + 24 tRNA(Gln) + 34 tRNA(Glu) + 29 tRNA(Gly) + 12 tRNA(His) + 31 tRNA(Ile) + 48 tRNA(Leu) + 25 tRNA(Lys) + 13 tRNA(Met) + 26 tRNA(Phe) + 18 tRNA(Pro) + 36 tRNA(Ser) + 22 tRNA(Thr) + 8 tRNA(Trp) + 13 tRNA(Tyr) + 35 tRNA(Val) + YMR020W_peptide  (cytoplasm)

19195. r_YMR041C_peptide_translation
   1346 H2O + 673 ATP + 673 GTP + 18 Ala-tRNA(Ala) + 17 Arg-tRNA(Arg) + 22 Asn-tRNA(Asn) + 16 Asp-tRNA(Asp) + 8 Cys-tRNA(Cys) + 10 Gln-tRNA(Gln) + 29 Glu-tRNA(Glu) + 17 Gly-tRNA(Gly) + 8 His-tRNA(His) + 21 Ile-tRNA(Ile) + 38 Leu-tRNA(Leu) + 18 Lys-tRNA(Lys) + 6 Met-tRNA(Met) + 15 Phe-tRNA(Phe) + 13 Pro-tRNA(Pro) + 29 Ser-tRNA(Ser) + 11 Thr-tRNA(Thr) + 3 Trp-tRNA(Trp) + 16 Tyr-tRNA(Tyr) + 21 Val-tRNA(Val) => 1346 H+ + 1346 phosphate + 673 ADP + 673 GDP + 18 tRNA(Ala) + 17 tRNA(Arg) + 22 tRNA(Asn) + 16 tRNA(Asp) + 8 tRNA(Cys) + 10 tRNA(Gln) + 29 tRNA(Glu) + 17 tRNA(Gly) + 8 tRNA(His) + 21 tRNA(Ile) + 38 tRNA(Leu) + 18 tRNA(Lys) + 6 tRNA(Met) + 15 tRNA(Phe) + 13 tRNA(Pro) + 29 tRNA(Ser) + 11 tRNA(Thr) + 3 tRNA(Trp) + 16 tRNA(Tyr) + 21 tRNA(Val) + YMR041C_peptide  (cytoplasm)

19196. r_YMR054W_peptide_translation
   3566 H2O + 1783 ATP + 1783 GTP + 50 Ala-tRNA(Ala) + 39 Arg-tRNA(Arg) + 41 Asn-tRNA(Asn) + 51 Asp-tRNA(Asp) + 7 Cys-tRNA(Cys) + 37 Gln-tRNA(Gln) + 60 Glu-tRNA(Glu) + 56 Gly-tRNA(Gly) + 21 His-tRNA(His) + 62 Ile-tRNA(Ile) + 98 Leu-tRNA(Leu) + 42 Lys-tRNA(Lys) + 36 Met-tRNA(Met) + 56 Phe-tRNA(Phe) + 26 Pro-tRNA(Pro) + 60 Ser-tRNA(Ser) + 48 Thr-tRNA(Thr) + 15 Trp-tRNA(Trp) + 30 Tyr-tRNA(Tyr) + 56 Val-tRNA(Val) => 3566 H+ + 3566 phosphate + 1783 ADP + 1783 GDP + 50 tRNA(Ala) + 39 tRNA(Arg) + 41 tRNA(Asn) + 51 tRNA(Asp) + 7 tRNA(Cys) + 37 tRNA(Gln) + 60 tRNA(Glu) + 56 tRNA(Gly) + 21 tRNA(His) + 62 tRNA(Ile) + 98 tRNA(Leu) + 42 tRNA(Lys) + 36 tRNA(Met) + 56 tRNA(Phe) + 26 tRNA(Pro) + 60 tRNA(Ser) + 48 tRNA(Thr) + 15 tRNA(Trp) + 30 tRNA(Tyr) + 56 tRNA(Val) + YMR054W_peptide  (cytoplasm)

19197. r_YMR056C_peptide_translation
   1242 H2O + 621 ATP + 621 GTP + 27 Ala-tRNA(Ala) + 18 Arg-tRNA(Arg) + 7 Asn-tRNA(Asn) + 15 Asp-tRNA(Asp) + 3 Cys-tRNA(Cys) + 13 Gln-tRNA(Gln) + 8 Glu-tRNA(Glu) + 34 Gly-tRNA(Gly) + 3 His-tRNA(His) + 13 Ile-tRNA(Ile) + 37 Leu-tRNA(Leu) + 21 Lys-tRNA(Lys) + 10 Met-tRNA(Met) + 20 Phe-tRNA(Phe) + 5 Pro-tRNA(Pro) + 22 Ser-tRNA(Ser) + 19 Thr-tRNA(Thr) + 3 Trp-tRNA(Trp) + 15 Tyr-tRNA(Tyr) + 17 Val-tRNA(Val) => 1242 H+ + 1242 phosphate + 621 ADP + 621 GDP + 27 tRNA(Ala) + 18 tRNA(Arg) + 7 tRNA(Asn) + 15 tRNA(Asp) + 3 tRNA(Cys) + 13 tRNA(Gln) + 8 tRNA(Glu) + 34 tRNA(Gly) + 3 tRNA(His) + 13 tRNA(Ile) + 37 tRNA(Leu) + 21 tRNA(Lys) + 10 tRNA(Met) + 20 tRNA(Phe) + 5 tRNA(Pro) + 22 tRNA(Ser) + 19 tRNA(Thr) + 3 tRNA(Trp) + 15 tRNA(Tyr) + 17 tRNA(Val) + YMR056C_peptide  (cytoplasm)

19198. r_YMR058W_peptide_translation
   2550 H2O + 1275 ATP + 1275 GTP + 31 Ala-tRNA(Ala) + 15 Arg-tRNA(Arg) + 45 Asn-tRNA(Asn) + 51 Asp-tRNA(Asp) + 6 Cys-tRNA(Cys) + 27 Gln-tRNA(Gln) + 35 Glu-tRNA(Glu) + 35 Gly-tRNA(Gly) + 25 His-tRNA(His) + 37 Ile-tRNA(Ile) + 52 Leu-tRNA(Leu) + 21 Lys-tRNA(Lys) + 22 Met-tRNA(Met) + 35 Phe-tRNA(Phe) + 28 Pro-tRNA(Pro) + 30 Ser-tRNA(Ser) + 58 Thr-tRNA(Thr) + 9 Trp-tRNA(Trp) + 28 Tyr-tRNA(Tyr) + 47 Val-tRNA(Val) => 2550 H+ + 2550 phosphate + 1275 ADP + 1275 GDP + 31 tRNA(Ala) + 15 tRNA(Arg) + 45 tRNA(Asn) + 51 tRNA(Asp) + 6 tRNA(Cys) + 27 tRNA(Gln) + 35 tRNA(Glu) + 35 tRNA(Gly) + 25 tRNA(His) + 37 tRNA(Ile) + 52 tRNA(Leu) + 21 tRNA(Lys) + 22 tRNA(Met) + 35 tRNA(Phe) + 28 tRNA(Pro) + 30 tRNA(Ser) + 58 tRNA(Thr) + 9 tRNA(Trp) + 28 tRNA(Tyr) + 47 tRNA(Val) + YMR058W_peptide  (cytoplasm)

19199. r_YMR062C_peptide_translation
   1770 H2O + 885 ATP + 885 GTP + 34 Ala-tRNA(Ala) + 13 Arg-tRNA(Arg) + 29 Asn-tRNA(Asn) + 28 Asp-tRNA(Asp) + 7 Cys-tRNA(Cys) + 15 Gln-tRNA(Gln) + 20 Glu-tRNA(Glu) + 32 Gly-tRNA(Gly) + 2 His-tRNA(His) + 29 Ile-tRNA(Ile) + 41 Leu-tRNA(Leu) + 35 Lys-tRNA(Lys) + 13 Met-tRNA(Met) + 18 Phe-tRNA(Phe) + 10 Pro-tRNA(Pro) + 35 Ser-tRNA(Ser) + 37 Thr-tRNA(Thr) + 3 Trp-tRNA(Trp) + 8 Tyr-tRNA(Tyr) + 33 Val-tRNA(Val) => 1770 H+ + 1770 phosphate + 885 ADP + 885 GDP + 34 tRNA(Ala) + 13 tRNA(Arg) + 29 tRNA(Asn) + 28 tRNA(Asp) + 7 tRNA(Cys) + 15 tRNA(Gln) + 20 tRNA(Glu) + 32 tRNA(Gly) + 2 tRNA(His) + 29 tRNA(Ile) + 41 tRNA(Leu) + 35 tRNA(Lys) + 13 tRNA(Met) + 18 tRNA(Phe) + 10 tRNA(Pro) + 35 tRNA(Ser) + 37 tRNA(Thr) + 3 tRNA(Trp) + 8 tRNA(Tyr) + 33 tRNA(Val) + YMR062C_peptide  (cytoplasm)

19200. r_YMR083W_peptide_translation
   1506 H2O + 753 ATP + 753 GTP + 31 Ala-tRNA(Ala) + 11 Arg-tRNA(Arg) + 12 Asn-tRNA(Asn) + 18 Asp-tRNA(Asp) + 7 Cys-tRNA(Cys) + 10 Gln-tRNA(Gln) + 20 Glu-tRNA(Glu) + 39 Gly-tRNA(Gly) + 9 His-tRNA(His) + 22 Ile-tRNA(Ile) + 33 Leu-tRNA(Leu) + 32 Lys-tRNA(Lys) + 6 Met-tRNA(Met) + 12 Phe-tRNA(Phe) + 16 Pro-tRNA(Pro) + 26 Ser-tRNA(Ser) + 19 Thr-tRNA(Thr) + 5 Trp-tRNA(Trp) + 12 Tyr-tRNA(Tyr) + 36 Val-tRNA(Val) => 1506 H+ + 1506 phosphate + 753 ADP + 753 GDP + 31 tRNA(Ala) + 11 tRNA(Arg) + 12 tRNA(Asn) + 18 tRNA(Asp) + 7 tRNA(Cys) + 10 tRNA(Gln) + 20 tRNA(Glu) + 39 tRNA(Gly) + 9 tRNA(His) + 22 tRNA(Ile) + 33 tRNA(Leu) + 32 tRNA(Lys) + 6 tRNA(Met) + 12 tRNA(Phe) + 16 tRNA(Pro) + 26 tRNA(Ser) + 19 tRNA(Thr) + 5 tRNA(Trp) + 12 tRNA(Tyr) + 36 tRNA(Val) + YMR083W_peptide  (cytoplasm)

19201. r_YMR084W_peptide_translation
   1054 H2O + 527 ATP + 527 GTP + 12 Ala-tRNA(Ala) + 7 Arg-tRNA(Arg) + 18 Asn-tRNA(Asn) + 14 Asp-tRNA(Asp) + 7 Cys-tRNA(Cys) + 5 Gln-tRNA(Gln) + 19 Glu-tRNA(Glu) + 19 Gly-tRNA(Gly) + 10 His-tRNA(His) + 17 Ile-tRNA(Ile) + 29 Leu-tRNA(Leu) + 19 Lys-tRNA(Lys) + 4 Met-tRNA(Met) + 10 Phe-tRNA(Phe) + 9 Pro-tRNA(Pro) + 18 Ser-tRNA(Ser) + 16 Thr-tRNA(Thr) + 13 Tyr-tRNA(Tyr) + 17 Val-tRNA(Val) => 1054 H+ + 1054 phosphate + 527 ADP + 527 GDP + 12 tRNA(Ala) + 7 tRNA(Arg) + 18 tRNA(Asn) + 14 tRNA(Asp) + 7 tRNA(Cys) + 5 tRNA(Gln) + 19 tRNA(Glu) + 19 tRNA(Gly) + 10 tRNA(His) + 17 tRNA(Ile) + 29 tRNA(Leu) + 19 tRNA(Lys) + 4 tRNA(Met) + 10 tRNA(Phe) + 9 tRNA(Pro) + 18 tRNA(Ser) + 16 tRNA(Thr) + 13 tRNA(Tyr) + 17 tRNA(Val) + YMR084W_peptide  (cytoplasm)

19202. r_YMR087W_peptide_translation
   1142 H2O + 571 ATP + 571 GTP + 14 Ala-tRNA(Ala) + 11 Arg-tRNA(Arg) + 14 Asn-tRNA(Asn) + 13 Asp-tRNA(Asp) + 8 Cys-tRNA(Cys) + 8 Gln-tRNA(Gln) + 14 Glu-tRNA(Glu) + 23 Gly-tRNA(Gly) + 12 His-tRNA(His) + 25 Ile-tRNA(Ile) + 29 Leu-tRNA(Leu) + 16 Lys-tRNA(Lys) + 11 Met-tRNA(Met) + 12 Phe-tRNA(Phe) + 17 Pro-tRNA(Pro) + 16 Ser-tRNA(Ser) + 11 Thr-tRNA(Thr) + 3 Trp-tRNA(Trp) + 14 Tyr-tRNA(Tyr) + 14 Val-tRNA(Val) => 1142 H+ + 1142 phosphate + 571 ADP + 571 GDP + 14 tRNA(Ala) + 11 tRNA(Arg) + 14 tRNA(Asn) + 13 tRNA(Asp) + 8 tRNA(Cys) + 8 tRNA(Gln) + 14 tRNA(Glu) + 23 tRNA(Gly) + 12 tRNA(His) + 25 tRNA(Ile) + 29 tRNA(Leu) + 16 tRNA(Lys) + 11 tRNA(Met) + 12 tRNA(Phe) + 17 tRNA(Pro) + 16 tRNA(Ser) + 11 tRNA(Thr) + 3 tRNA(Trp) + 14 tRNA(Tyr) + 14 tRNA(Val) + YMR087W_peptide  (cytoplasm)

19203. r_YMR088C_peptide_translation
   2254 H2O + 1127 ATP + 1127 GTP + 35 Ala-tRNA(Ala) + 19 Arg-tRNA(Arg) + 23 Asn-tRNA(Asn) + 12 Asp-tRNA(Asp) + 9 Cys-tRNA(Cys) + 16 Gln-tRNA(Gln) + 21 Glu-tRNA(Glu) + 37 Gly-tRNA(Gly) + 6 His-tRNA(His) + 49 Ile-tRNA(Ile) + 78 Leu-tRNA(Leu) + 24 Lys-tRNA(Lys) + 11 Met-tRNA(Met) + 41 Phe-tRNA(Phe) + 19 Pro-tRNA(Pro) + 57 Ser-tRNA(Ser) + 33 Thr-tRNA(Thr) + 8 Trp-tRNA(Trp) + 26 Tyr-tRNA(Tyr) + 39 Val-tRNA(Val) => 2254 H+ + 2254 phosphate + 1127 ADP + 1127 GDP + 35 tRNA(Ala) + 19 tRNA(Arg) + 23 tRNA(Asn) + 12 tRNA(Asp) + 9 tRNA(Cys) + 16 tRNA(Gln) + 21 tRNA(Glu) + 37 tRNA(Gly) + 6 tRNA(His) + 49 tRNA(Ile) + 78 tRNA(Leu) + 24 tRNA(Lys) + 11 tRNA(Met) + 41 tRNA(Phe) + 19 tRNA(Pro) + 57 tRNA(Ser) + 33 tRNA(Thr) + 8 tRNA(Trp) + 26 tRNA(Tyr) + 39 tRNA(Val) + YMR088C_peptide  (cytoplasm)

19204. r_YMR099C_peptide_translation
   1194 H2O + 597 ATP + 597 GTP + 14 Ala-tRNA(Ala) + 5 Arg-tRNA(Arg) + 12 Asn-tRNA(Asn) + 14 Asp-tRNA(Asp) + 2 Cys-tRNA(Cys) + 15 Gln-tRNA(Gln) + 24 Glu-tRNA(Glu) + 16 Gly-tRNA(Gly) + 9 His-tRNA(His) + 17 Ile-tRNA(Ile) + 31 Leu-tRNA(Leu) + 26 Lys-tRNA(Lys) + 7 Met-tRNA(Met) + 10 Phe-tRNA(Phe) + 17 Pro-tRNA(Pro) + 17 Ser-tRNA(Ser) + 21 Thr-tRNA(Thr) + 8 Trp-tRNA(Trp) + 12 Tyr-tRNA(Tyr) + 21 Val-tRNA(Val) => 1194 H+ + 1194 phosphate + 597 ADP + 597 GDP + 14 tRNA(Ala) + 5 tRNA(Arg) + 12 tRNA(Asn) + 14 tRNA(Asp) + 2 tRNA(Cys) + 15 tRNA(Gln) + 24 tRNA(Glu) + 16 tRNA(Gly) + 9 tRNA(His) + 17 tRNA(Ile) + 31 tRNA(Leu) + 26 tRNA(Lys) + 7 tRNA(Met) + 10 tRNA(Phe) + 17 tRNA(Pro) + 17 tRNA(Ser) + 21 tRNA(Thr) + 8 tRNA(Trp) + 12 tRNA(Tyr) + 21 tRNA(Val) + YMR099C_peptide  (cytoplasm)

19205. r_YMR101C_peptide_translation
   1378 H2O + 689 ATP + 689 GTP + 13 Ala-tRNA(Ala) + 19 Arg-tRNA(Arg) + 17 Asn-tRNA(Asn) + 15 Asp-tRNA(Asp) + 5 Cys-tRNA(Cys) + 9 Gln-tRNA(Gln) + 20 Glu-tRNA(Glu) + 12 Gly-tRNA(Gly) + 9 His-tRNA(His) + 24 Ile-tRNA(Ile) + 33 Leu-tRNA(Leu) + 32 Lys-tRNA(Lys) + 15 Met-tRNA(Met) + 25 Phe-tRNA(Phe) + 14 Pro-tRNA(Pro) + 28 Ser-tRNA(Ser) + 16 Thr-tRNA(Thr) + 5 Trp-tRNA(Trp) + 12 Tyr-tRNA(Tyr) + 21 Val-tRNA(Val) => 1378 H+ + 1378 phosphate + 689 ADP + 689 GDP + 13 tRNA(Ala) + 19 tRNA(Arg) + 17 tRNA(Asn) + 15 tRNA(Asp) + 5 tRNA(Cys) + 9 tRNA(Gln) + 20 tRNA(Glu) + 12 tRNA(Gly) + 9 tRNA(His) + 24 tRNA(Ile) + 33 tRNA(Leu) + 32 tRNA(Lys) + 15 tRNA(Met) + 25 tRNA(Phe) + 14 tRNA(Pro) + 28 tRNA(Ser) + 16 tRNA(Thr) + 5 tRNA(Trp) + 12 tRNA(Tyr) + 21 tRNA(Val) + YMR101C_peptide  (cytoplasm)

19206. r_YMR105C_peptide_translation
   2282 H2O + 1141 ATP + 1141 GTP + 39 Ala-tRNA(Ala) + 17 Arg-tRNA(Arg) + 28 Asn-tRNA(Asn) + 36 Asp-tRNA(Asp) + 6 Cys-tRNA(Cys) + 13 Gln-tRNA(Gln) + 35 Glu-tRNA(Glu) + 52 Gly-tRNA(Gly) + 11 His-tRNA(His) + 44 Ile-tRNA(Ile) + 38 Leu-tRNA(Leu) + 49 Lys-tRNA(Lys) + 9 Met-tRNA(Met) + 29 Phe-tRNA(Phe) + 27 Pro-tRNA(Pro) + 38 Ser-tRNA(Ser) + 33 Thr-tRNA(Thr) + 7 Trp-tRNA(Trp) + 27 Tyr-tRNA(Tyr) + 32 Val-tRNA(Val) => 2282 H+ + 2282 phosphate + 1141 ADP + 1141 GDP + 39 tRNA(Ala) + 17 tRNA(Arg) + 28 tRNA(Asn) + 36 tRNA(Asp) + 6 tRNA(Cys) + 13 tRNA(Gln) + 35 tRNA(Glu) + 52 tRNA(Gly) + 11 tRNA(His) + 44 tRNA(Ile) + 38 tRNA(Leu) + 49 tRNA(Lys) + 9 tRNA(Met) + 29 tRNA(Phe) + 27 tRNA(Pro) + 38 tRNA(Ser) + 33 tRNA(Thr) + 7 tRNA(Trp) + 27 tRNA(Tyr) + 32 tRNA(Val) + YMR105C_peptide  (cytoplasm)

19207. r_YMR108W_peptide_translation
   2754 H2O + 1377 ATP + 1377 GTP + 65 Ala-tRNA(Ala) + 30 Arg-tRNA(Arg) + 30 Asn-tRNA(Asn) + 32 Asp-tRNA(Asp) + 3 Cys-tRNA(Cys) + 32 Gln-tRNA(Gln) + 39 Glu-tRNA(Glu) + 54 Gly-tRNA(Gly) + 16 His-tRNA(His) + 37 Ile-tRNA(Ile) + 52 Leu-tRNA(Leu) + 45 Lys-tRNA(Lys) + 22 Met-tRNA(Met) + 27 Phe-tRNA(Phe) + 44 Pro-tRNA(Pro) + 42 Ser-tRNA(Ser) + 43 Thr-tRNA(Thr) + 7 Trp-tRNA(Trp) + 14 Tyr-tRNA(Tyr) + 54 Val-tRNA(Val) => 2754 H+ + 2754 phosphate + 1377 ADP + 1377 GDP + 65 tRNA(Ala) + 30 tRNA(Arg) + 30 tRNA(Asn) + 32 tRNA(Asp) + 3 tRNA(Cys) + 32 tRNA(Gln) + 39 tRNA(Glu) + 54 tRNA(Gly) + 16 tRNA(His) + 37 tRNA(Ile) + 52 tRNA(Leu) + 45 tRNA(Lys) + 22 tRNA(Met) + 27 tRNA(Phe) + 44 tRNA(Pro) + 42 tRNA(Ser) + 43 tRNA(Thr) + 7 tRNA(Trp) + 14 tRNA(Tyr) + 54 tRNA(Val) + YMR108W_peptide  (cytoplasm)

19208. r_YMR110C_peptide_translation
   2134 H2O + 1067 ATP + 1067 GTP + 29 Ala-tRNA(Ala) + 20 Arg-tRNA(Arg) + 29 Asn-tRNA(Asn) + 28 Asp-tRNA(Asp) + 7 Cys-tRNA(Cys) + 13 Gln-tRNA(Gln) + 34 Glu-tRNA(Glu) + 30 Gly-tRNA(Gly) + 11 His-tRNA(His) + 48 Ile-tRNA(Ile) + 48 Leu-tRNA(Leu) + 38 Lys-tRNA(Lys) + 10 Met-tRNA(Met) + 32 Phe-tRNA(Phe) + 31 Pro-tRNA(Pro) + 39 Ser-tRNA(Ser) + 31 Thr-tRNA(Thr) + 4 Trp-tRNA(Trp) + 20 Tyr-tRNA(Tyr) + 31 Val-tRNA(Val) => 2134 H+ + 2134 phosphate + 1067 ADP + 1067 GDP + 29 tRNA(Ala) + 20 tRNA(Arg) + 29 tRNA(Asn) + 28 tRNA(Asp) + 7 tRNA(Cys) + 13 tRNA(Gln) + 34 tRNA(Glu) + 30 tRNA(Gly) + 11 tRNA(His) + 48 tRNA(Ile) + 48 tRNA(Leu) + 38 tRNA(Lys) + 10 tRNA(Met) + 32 tRNA(Phe) + 31 tRNA(Pro) + 39 tRNA(Ser) + 31 tRNA(Thr) + 4 tRNA(Trp) + 20 tRNA(Tyr) + 31 tRNA(Val) + YMR110C_peptide  (cytoplasm)

19209. r_YMR113W_peptide_translation
   1714 H2O + 857 ATP + 857 GTP + 19 Ala-tRNA(Ala) + 19 Arg-tRNA(Arg) + 28 Asn-tRNA(Asn) + 19 Asp-tRNA(Asp) + 11 Cys-tRNA(Cys) + 17 Gln-tRNA(Gln) + 27 Glu-tRNA(Glu) + 29 Gly-tRNA(Gly) + 13 His-tRNA(His) + 31 Ile-tRNA(Ile) + 53 Leu-tRNA(Leu) + 23 Lys-tRNA(Lys) + 10 Met-tRNA(Met) + 12 Phe-tRNA(Phe) + 17 Pro-tRNA(Pro) + 25 Ser-tRNA(Ser) + 27 Thr-tRNA(Thr) + 4 Trp-tRNA(Trp) + 13 Tyr-tRNA(Tyr) + 31 Val-tRNA(Val) => 1714 H+ + 1714 phosphate + 857 ADP + 857 GDP + 19 tRNA(Ala) + 19 tRNA(Arg) + 28 tRNA(Asn) + 19 tRNA(Asp) + 11 tRNA(Cys) + 17 tRNA(Gln) + 27 tRNA(Glu) + 29 tRNA(Gly) + 13 tRNA(His) + 31 tRNA(Ile) + 53 tRNA(Leu) + 23 tRNA(Lys) + 10 tRNA(Met) + 12 tRNA(Phe) + 17 tRNA(Pro) + 25 tRNA(Ser) + 27 tRNA(Thr) + 4 tRNA(Trp) + 13 tRNA(Tyr) + 31 tRNA(Val) + YMR113W_peptide  (cytoplasm)

19210. r_YMR120C_peptide_translation
   2374 H2O + 1187 ATP + 1187 GTP + 61 Ala-tRNA(Ala) + 28 Arg-tRNA(Arg) + 24 Asn-tRNA(Asn) + 35 Asp-tRNA(Asp) + 6 Cys-tRNA(Cys) + 22 Gln-tRNA(Gln) + 38 Glu-tRNA(Glu) + 35 Gly-tRNA(Gly) + 12 His-tRNA(His) + 41 Ile-tRNA(Ile) + 49 Leu-tRNA(Leu) + 39 Lys-tRNA(Lys) + 7 Met-tRNA(Met) + 21 Phe-tRNA(Phe) + 31 Pro-tRNA(Pro) + 45 Ser-tRNA(Ser) + 24 Thr-tRNA(Thr) + 6 Trp-tRNA(Trp) + 22 Tyr-tRNA(Tyr) + 47 Val-tRNA(Val) => 2374 H+ + 2374 phosphate + 1187 ADP + 1187 GDP + 61 tRNA(Ala) + 28 tRNA(Arg) + 24 tRNA(Asn) + 35 tRNA(Asp) + 6 tRNA(Cys) + 22 tRNA(Gln) + 38 tRNA(Glu) + 35 tRNA(Gly) + 12 tRNA(His) + 41 tRNA(Ile) + 49 tRNA(Leu) + 39 tRNA(Lys) + 7 tRNA(Met) + 21 tRNA(Phe) + 31 tRNA(Pro) + 45 tRNA(Ser) + 24 tRNA(Thr) + 6 tRNA(Trp) + 22 tRNA(Tyr) + 47 tRNA(Val) + YMR120C_peptide  (cytoplasm)

19211. r_YMR145C_peptide_translation
   2246 H2O + 1123 ATP + 1123 GTP + 47 Ala-tRNA(Ala) + 25 Arg-tRNA(Arg) + 22 Asn-tRNA(Asn) + 32 Asp-tRNA(Asp) + 2 Cys-tRNA(Cys) + 19 Gln-tRNA(Gln) + 29 Glu-tRNA(Glu) + 33 Gly-tRNA(Gly) + 7 His-tRNA(His) + 26 Ile-tRNA(Ile) + 59 Leu-tRNA(Leu) + 51 Lys-tRNA(Lys) + 11 Met-tRNA(Met) + 24 Phe-tRNA(Phe) + 21 Pro-tRNA(Pro) + 43 Ser-tRNA(Ser) + 32 Thr-tRNA(Thr) + 7 Trp-tRNA(Trp) + 27 Tyr-tRNA(Tyr) + 44 Val-tRNA(Val) => 2246 H+ + 2246 phosphate + 1123 ADP + 1123 GDP + 47 tRNA(Ala) + 25 tRNA(Arg) + 22 tRNA(Asn) + 32 tRNA(Asp) + 2 tRNA(Cys) + 19 tRNA(Gln) + 29 tRNA(Glu) + 33 tRNA(Gly) + 7 tRNA(His) + 26 tRNA(Ile) + 59 tRNA(Leu) + 51 tRNA(Lys) + 11 tRNA(Met) + 24 tRNA(Phe) + 21 tRNA(Pro) + 43 tRNA(Ser) + 32 tRNA(Thr) + 7 tRNA(Trp) + 27 tRNA(Tyr) + 44 tRNA(Val) + YMR145C_peptide  (cytoplasm)

19212. r_YMR162C_peptide_translation
   6630 H2O + 3315 ATP + 3315 GTP + 85 Ala-tRNA(Ala) + 83 Arg-tRNA(Arg) + 104 Asn-tRNA(Asn) + 109 Asp-tRNA(Asp) + 21 Cys-tRNA(Cys) + 56 Gln-tRNA(Gln) + 97 Glu-tRNA(Glu) + 83 Gly-tRNA(Gly) + 33 His-tRNA(His) + 121 Ile-tRNA(Ile) + 152 Leu-tRNA(Leu) + 111 Lys-tRNA(Lys) + 50 Met-tRNA(Met) + 70 Phe-tRNA(Phe) + 55 Pro-tRNA(Pro) + 147 Ser-tRNA(Ser) + 106 Thr-tRNA(Thr) + 21 Trp-tRNA(Trp) + 62 Tyr-tRNA(Tyr) + 91 Val-tRNA(Val) => 6630 H+ + 6630 phosphate + 3315 ADP + 3315 GDP + 85 tRNA(Ala) + 83 tRNA(Arg) + 104 tRNA(Asn) + 109 tRNA(Asp) + 21 tRNA(Cys) + 56 tRNA(Gln) + 97 tRNA(Glu) + 83 tRNA(Gly) + 33 tRNA(His) + 121 tRNA(Ile) + 152 tRNA(Leu) + 111 tRNA(Lys) + 50 tRNA(Met) + 70 tRNA(Phe) + 55 tRNA(Pro) + 147 tRNA(Ser) + 106 tRNA(Thr) + 21 tRNA(Trp) + 62 tRNA(Tyr) + 91 tRNA(Val) + YMR162C_peptide  (cytoplasm)

19213. r_YMR165C_peptide_translation
   3454 H2O + 1727 ATP + 1727 GTP + 34 Ala-tRNA(Ala) + 38 Arg-tRNA(Arg) + 55 Asn-tRNA(Asn) + 77 Asp-tRNA(Asp) + 3 Cys-tRNA(Cys) + 22 Gln-tRNA(Gln) + 63 Glu-tRNA(Glu) + 53 Gly-tRNA(Gly) + 14 His-tRNA(His) + 45 Ile-tRNA(Ile) + 69 Leu-tRNA(Leu) + 60 Lys-tRNA(Lys) + 17 Met-tRNA(Met) + 30 Phe-tRNA(Phe) + 41 Pro-tRNA(Pro) + 111 Ser-tRNA(Ser) + 60 Thr-tRNA(Thr) + 5 Trp-tRNA(Trp) + 16 Tyr-tRNA(Tyr) + 50 Val-tRNA(Val) => 3454 H+ + 3454 phosphate + 1727 ADP + 1727 GDP + 34 tRNA(Ala) + 38 tRNA(Arg) + 55 tRNA(Asn) + 77 tRNA(Asp) + 3 tRNA(Cys) + 22 tRNA(Gln) + 63 tRNA(Glu) + 53 tRNA(Gly) + 14 tRNA(His) + 45 tRNA(Ile) + 69 tRNA(Leu) + 60 tRNA(Lys) + 17 tRNA(Met) + 30 tRNA(Phe) + 41 tRNA(Pro) + 111 tRNA(Ser) + 60 tRNA(Thr) + 5 tRNA(Trp) + 16 tRNA(Tyr) + 50 tRNA(Val) + YMR165C_peptide  (cytoplasm)

19214. r_YMR169C_peptide_translation
   2030 H2O + 1015 ATP + 1015 GTP + 43 Ala-tRNA(Ala) + 10 Arg-tRNA(Arg) + 22 Asn-tRNA(Asn) + 32 Asp-tRNA(Asp) + 6 Cys-tRNA(Cys) + 17 Gln-tRNA(Gln) + 30 Glu-tRNA(Glu) + 39 Gly-tRNA(Gly) + 4 His-tRNA(His) + 35 Ile-tRNA(Ile) + 37 Leu-tRNA(Leu) + 46 Lys-tRNA(Lys) + 9 Met-tRNA(Met) + 29 Phe-tRNA(Phe) + 24 Pro-tRNA(Pro) + 33 Ser-tRNA(Ser) + 33 Thr-tRNA(Thr) + 5 Trp-tRNA(Trp) + 16 Tyr-tRNA(Tyr) + 37 Val-tRNA(Val) => 2030 H+ + 2030 phosphate + 1015 ADP + 1015 GDP + 43 tRNA(Ala) + 10 tRNA(Arg) + 22 tRNA(Asn) + 32 tRNA(Asp) + 6 tRNA(Cys) + 17 tRNA(Gln) + 30 tRNA(Glu) + 39 tRNA(Gly) + 4 tRNA(His) + 35 tRNA(Ile) + 37 tRNA(Leu) + 46 tRNA(Lys) + 9 tRNA(Met) + 29 tRNA(Phe) + 24 tRNA(Pro) + 33 tRNA(Ser) + 33 tRNA(Thr) + 5 tRNA(Trp) + 16 tRNA(Tyr) + 37 tRNA(Val) + YMR169C_peptide  (cytoplasm)

19215. r_YMR170C_peptide_translation
   2030 H2O + 1015 ATP + 1015 GTP + 46 Ala-tRNA(Ala) + 9 Arg-tRNA(Arg) + 22 Asn-tRNA(Asn) + 34 Asp-tRNA(Asp) + 6 Cys-tRNA(Cys) + 19 Gln-tRNA(Gln) + 25 Glu-tRNA(Glu) + 39 Gly-tRNA(Gly) + 4 His-tRNA(His) + 33 Ile-tRNA(Ile) + 41 Leu-tRNA(Leu) + 43 Lys-tRNA(Lys) + 7 Met-tRNA(Met) + 29 Phe-tRNA(Phe) + 24 Pro-tRNA(Pro) + 35 Ser-tRNA(Ser) + 33 Thr-tRNA(Thr) + 6 Trp-tRNA(Trp) + 17 Tyr-tRNA(Tyr) + 35 Val-tRNA(Val) => 2030 H+ + 2030 phosphate + 1015 ADP + 1015 GDP + 46 tRNA(Ala) + 9 tRNA(Arg) + 22 tRNA(Asn) + 34 tRNA(Asp) + 6 tRNA(Cys) + 19 tRNA(Gln) + 25 tRNA(Glu) + 39 tRNA(Gly) + 4 tRNA(His) + 33 tRNA(Ile) + 41 tRNA(Leu) + 43 tRNA(Lys) + 7 tRNA(Met) + 29 tRNA(Phe) + 24 tRNA(Pro) + 35 tRNA(Ser) + 33 tRNA(Thr) + 6 tRNA(Trp) + 17 tRNA(Tyr) + 35 tRNA(Val) + YMR170C_peptide  (cytoplasm)

19216. r_YMR189W_peptide_translation
   4142 H2O + 2071 ATP + 2071 GTP + 74 Ala-tRNA(Ala) + 42 Arg-tRNA(Arg) + 53 Asn-tRNA(Asn) + 54 Asp-tRNA(Asp) + 17 Cys-tRNA(Cys) + 35 Gln-tRNA(Gln) + 55 Glu-tRNA(Glu) + 62 Gly-tRNA(Gly) + 34 His-tRNA(His) + 68 Ile-tRNA(Ile) + 116 Leu-tRNA(Leu) + 63 Lys-tRNA(Lys) + 28 Met-tRNA(Met) + 35 Phe-tRNA(Phe) + 57 Pro-tRNA(Pro) + 86 Ser-tRNA(Ser) + 61 Thr-tRNA(Thr) + 5 Trp-tRNA(Trp) + 34 Tyr-tRNA(Tyr) + 56 Val-tRNA(Val) => 4142 H+ + 4142 phosphate + 2071 ADP + 2071 GDP + 74 tRNA(Ala) + 42 tRNA(Arg) + 53 tRNA(Asn) + 54 tRNA(Asp) + 17 tRNA(Cys) + 35 tRNA(Gln) + 55 tRNA(Glu) + 62 tRNA(Gly) + 34 tRNA(His) + 68 tRNA(Ile) + 116 tRNA(Leu) + 63 tRNA(Lys) + 28 tRNA(Met) + 35 tRNA(Phe) + 57 tRNA(Pro) + 86 tRNA(Ser) + 61 tRNA(Thr) + 5 tRNA(Trp) + 34 tRNA(Tyr) + 56 tRNA(Val) + YMR189W_peptide  (cytoplasm)

19217. r_YMR202W_peptide_translation
   894 H2O + 447 ATP + 447 GTP + 17 Ala-tRNA(Ala) + 4 Arg-tRNA(Arg) + 10 Asn-tRNA(Asn) + 10 Asp-tRNA(Asp) + 2 Cys-tRNA(Cys) + 6 Gln-tRNA(Gln) + 11 Glu-tRNA(Glu) + 19 Gly-tRNA(Gly) + 8 His-tRNA(His) + 11 Ile-tRNA(Ile) + 27 Leu-tRNA(Leu) + 10 Lys-tRNA(Lys) + 10 Met-tRNA(Met) + 13 Phe-tRNA(Phe) + 8 Pro-tRNA(Pro) + 10 Ser-tRNA(Ser) + 18 Thr-tRNA(Thr) + 3 Trp-tRNA(Trp) + 14 Tyr-tRNA(Tyr) + 12 Val-tRNA(Val) => 894 H+ + 894 phosphate + 447 ADP + 447 GDP + 17 tRNA(Ala) + 4 tRNA(Arg) + 10 tRNA(Asn) + 10 tRNA(Asp) + 2 tRNA(Cys) + 6 tRNA(Gln) + 11 tRNA(Glu) + 19 tRNA(Gly) + 8 tRNA(His) + 11 tRNA(Ile) + 27 tRNA(Leu) + 10 tRNA(Lys) + 10 tRNA(Met) + 13 tRNA(Phe) + 8 tRNA(Pro) + 10 tRNA(Ser) + 18 tRNA(Thr) + 3 tRNA(Trp) + 14 tRNA(Tyr) + 12 tRNA(Val) + YMR202W_peptide  (cytoplasm)